A KEGG organism pathway
Organism: Salmonella bongori N268-08 (Prokaryotes > Bacteria > Enterobacteria > Salmonella)
Projected from a reference pathway through KEGG orthologs, so not all of it need apply to this organism.

Reaction sequence 1
(1) D-Fructose 6-phosphate => D-Glucosamine 6-phosphate. L-Glutamine + D-Fructose 6-phosphate <=> L-Glutamate + D-Glucosamine 6-phosphate (R00768, EC 2.6.1.16). Catalysed by glutamine---fructose-6-phosphate transaminase (isomerizing): A464_3927.
(2) D-Glucosamine 6-phosphate => alpha-D-Glucosamine 1-phosphate. alpha-D-Glucosamine 1-phosphate <=> D-Glucosamine 6-phosphate (R02060, EC 5.4.2.10). Catalysed by phosphoglucosamine mutase: A464_3375.
(3) alpha-D-Glucosamine 1-phosphate => N-Acetyl-alpha-D-glucosamine 1-phosphate. Acetyl-CoA + alpha-D-Glucosamine 1-phosphate <=> CoA + N-Acetyl-alpha-D-glucosamine 1-phosphate (R05332, EC 2.3.1.157). Catalysed by bifunctional UDP-N-acetylglucosamine pyrophosphorylase / glucosamine-1-phosphate N-acetyltransferase: A464_3928.
(4) N-Acetyl-alpha-D-glucosamine 1-phosphate => UDP-N-acetyl-alpha-D-glucosamine. UTP + N-Acetyl-alpha-D-glucosamine 1-phosphate <=> Diphosphate + UDP-N-acetyl-alpha-D-glucosamine (R00416, EC 2.7.7.23). Catalysed by bifunctional UDP-N-acetylglucosamine pyrophosphorylase / glucosamine-1-phosphate N-acetyltransferase: A464_3928.
(5) UDP-N-acetyl-alpha-D-glucosamine => UDP-N-acetyl-3-(1-carboxyvinyl)-D-glucosamine. Phosphoenolpyruvate + UDP-N-acetyl-alpha-D-glucosamine <=> UDP-N-acetyl-3-(1-carboxyvinyl)-D-glucosamine + Orthophosphate (R00660, EC 2.5.1.7). Catalysed by UDP-N-acetylglucosamine 1-carboxyvinyltransferase: A464_3388.
(6) UDP-N-acetyl-3-(1-carboxyvinyl)-D-glucosamine => UDP-N-acetylmuramate. UDP-N-acetylmuramate + NAD+ <=> UDP-N-acetyl-3-(1-carboxyvinyl)-D-glucosamine + NADH + H+ (R03191, EC 1.3.1.98). Catalysed by UDP-N-acetylmuramate dehydrogenase: A464_4159. Alternatively: UDP-N-acetylmuramate + NADP+ <=> UDP-N-acetyl-3-(1-carboxyvinyl)-D-glucosamine + NADPH + H+ (R03192, EC 1.3.1.98). Catalysed by UDP-N-acetylmuramate dehydrogenase: A464_4159.

Reaction sequence 2
(1) Sedoheptulose 7-phosphate <=> D-glycero-beta-D-manno-Heptose 7-phosphate (R05645, EC 5.3.1.28). Catalysed by D-sedoheptulose 7-phosphate isomerase: A464_269.
(2) D-glycero-beta-D-manno-Heptose 7-phosphate => D-glycero-beta-D-manno-Heptose 1,7-bisphosphate. ATP + D-glycero-beta-D-manno-Heptose 7-phosphate <=> ADP + D-glycero-beta-D-manno-Heptose 1,7-bisphosphate (R05646, EC 2.7.1.167). Catalysed by D-beta-D-heptose 7-phosphate kinase / D-beta-D-heptose 1-phosphate adenosyltransferase: A464_3231.
(3) D-glycero-beta-D-manno-Heptose 1,7-bisphosphate => D-glycero-beta-D-manno-Heptose 1-phosphate. D-glycero-beta-D-manno-Heptose 1,7-bisphosphate + H2O <=> D-glycero-beta-D-manno-Heptose 1-phosphate + Orthophosphate (R05647, EC 3.1.3.82). Catalysed by D-glycero-D-manno-heptose 1,7-bisphosphate phosphatase: A464_253.
(4) D-glycero-beta-D-manno-Heptose 1-phosphate => ADP-D-glycero-beta-D-manno-heptose. ATP + D-glycero-beta-D-manno-Heptose 1-phosphate <=> Diphosphate + ADP-D-glycero-beta-D-manno-heptose (R05644, EC 2.7.7.70). Catalysed by D-beta-D-heptose 7-phosphate kinase / D-beta-D-heptose 1-phosphate adenosyltransferase: A464_3231.
(5) ADP-D-glycero-beta-D-manno-heptose <=> ADP-L-glycero-beta-D-manno-heptose (R05176, EC 5.1.3.20). Catalysed by ADP-L-glycero-D-manno-heptose 6-epimerase: A464_3787.

Reaction sequence 3
(1) D-Ribulose 5-phosphate => D-Arabinose 5-phosphate. D-Arabinose 5-phosphate <=> D-Ribulose 5-phosphate (R01530, EC 5.3.1.13). Catalysed by arabinose-5-phosphate isomerase: A464_3396.
(2) D-Arabinose 5-phosphate => 3-Deoxy-D-manno-octulosonate 8-phosphate. 3-Deoxy-D-manno-octulosonate 8-phosphate + Orthophosphate <=> Phosphoenolpyruvate + D-Arabinose 5-phosphate + H2O (R03254, EC 2.5.1.55). Catalysed by 2-dehydro-3-deoxyphosphooctonate aldolase (KDO 8-P synthase): A464_1870.
(3) 3-Deoxy-D-manno-octulosonate 8-phosphate => 3-Deoxy-D-manno-octulosonate. 3-Deoxy-D-manno-octulosonate 8-phosphate + H2O <=> 3-Deoxy-D-manno-octulosonate + Orthophosphate (R03350, EC 3.1.3.45). Catalysed by 3-deoxy-D-manno-octulosonate 8-phosphate phosphatase (KDO 8-P phosphatase): A464_3397.
(4) 3-Deoxy-D-manno-octulosonate => CMP-3-deoxy-D-manno-octulosonate. CTP + 3-Deoxy-D-manno-octulosonate <=> Diphosphate + CMP-3-deoxy-D-manno-octulosonate (R03351, EC 2.7.7.38). Catalysed by 3-deoxy-manno-octulosonate cytidylyltransferase (CMP-KDO synthetase): A464_915.

Reaction sequence 4
(1) UDP-glucose => UDP-glucuronate. UDP-glucose + H2O + 2 NAD+ <=> UDP-glucuronate + 2 NADH + 2 H+ (R00286, EC 1.1.1.22). Catalysed by UDPglucose 6-dehydrogenase: A464_2208.
(2) UDP-glucuronate => UDP-L-Ara4O. UDP-glucuronate + NAD+ <=> UDP-L-Ara4O + CO2 + NADH + H+ (R07658, EC 1.1.1.305). Catalysed by UDP-4-amino-4-deoxy-L-arabinose formyltransferase / UDP-glucuronic acid dehydrogenase (UDP-4-keto-hexauronic acid decarboxylating): A464_2413.
(3) UDP-L-Ara4O => UDP-L-Ara4N. UDP-L-Ara4O + L-Glutamate <=> UDP-L-Ara4N + 2-Oxoglutarate (R07659, EC 2.6.1.87). Catalysed by UDP-4-amino-4-deoxy-L-arabinose-oxoglutarate aminotransferase: A464_2411.
(4) UDP-L-Ara4N => UDP-L-Ara4FN. 10-Formyltetrahydrofolate + UDP-L-Ara4N <=> Tetrahydrofolate + UDP-L-Ara4FN (R07660, EC 2.1.2.13). Catalysed by UDP-4-amino-4-deoxy-L-arabinose formyltransferase / UDP-glucuronic acid dehydrogenase (UDP-4-keto-hexauronic acid decarboxylating): A464_2413.
(5) UDP-L-Ara4FN => Undecaprenyl phosphate alpha-L-Ara4FN. UDP-L-Ara4FN + di-trans,poly-cis-Undecaprenyl phosphate <=> Undecaprenyl phosphate alpha-L-Ara4FN + UDP (R07661, EC 2.4.2.53). Catalysed by undecaprenyl-phosphate 4-deoxy-4-formamido-L-arabinose transferase: A464_2412.
(6) Undecaprenyl phosphate alpha-L-Ara4FN => Undecaprenyl phosphate alpha-L-Ara4N. Undecaprenyl phosphate alpha-L-Ara4FN + H2O <=> Undecaprenyl phosphate alpha-L-Ara4N + Formate (R07662, EC 3.5.1.-). Catalysed by undecaprenyl phosphate-alpha-L-ara4FN deformylase: A464_2414.

Reaction sequence 5
(1) UDP-N-acetyl-alpha-D-glucosamine => UDP-2-acetamido-2,6-dideoxy-beta-L-arabino-hexos-4-ulose. UDP-N-acetyl-alpha-D-glucosamine <=> UDP-2-acetamido-2,6-dideoxy-beta-L-arabino-hexos-4-ulose + H2O (R09697, EC 4.2.1.115). Catalysed by UDP-N-acetylglucosamine 4,6-dehydratase: A464_2213.
(2) UDP-2-acetamido-2,6-dideoxy-beta-L-arabino-hexos-4-ulose <=> UDP-2-acetamido-2,6-dideoxy-beta-L-lyxo-4-hexulose (R12553, EC 1.1.1.367). Catalysed by UDP-2-acetamido-2,6-beta-L-arabino-hexul-4-ose reductase: A464_2212.
(3) UDP-2-acetamido-2,6-dideoxy-beta-L-lyxo-4-hexulose => UDP-2-acetamido-2,6-dideoxy-beta-L-talose. UDP-2-acetamido-2,6-dideoxy-beta-L-lyxo-4-hexulose + NADPH + H+ <=> UDP-2-acetamido-2,6-dideoxy-beta-L-talose + NADP+ (R12552, EC 1.1.1.367). Catalysed by UDP-2-acetamido-2,6-beta-L-arabino-hexul-4-ose reductase: A464_2212.
(4) UDP-2-acetamido-2,6-dideoxy-beta-L-talose <=> UDP-N-acetyl-beta-L-fucosamine (R10676, EC 5.1.3.28). Catalysed by UDP-N-acetyl-L-fucosamine synthase: A464_2211.

Reaction sequence 6
(1) D-Glucose 1-phosphate => dTDP-glucose. dTTP + D-Glucose 1-phosphate <=> Diphosphate + dTDP-glucose (R02328, EC 2.7.7.24). Catalysed by glucose-1-phosphate thymidylyltransferase: A464_3983.
(2) dTDP-glucose => dTDP-4-oxo-6-deoxy-D-glucose. dTDP-glucose <=> dTDP-4-oxo-6-deoxy-D-glucose + H2O (R06513, EC 4.2.1.46). Catalysed by dTDP-glucose 4,6-dehydratase: A464_3982.
(3) dTDP-4-oxo-6-deoxy-D-glucose => dTDP-4-amino-4,6-dideoxy-D-galactose. dTDP-4-amino-4,6-dideoxy-D-galactose + 2-Oxoglutarate <=> dTDP-4-oxo-6-deoxy-D-glucose + L-Glutamate (R04438, EC 2.6.1.59). Catalysed by dTDP-4-amino-4,6-dideoxygalactose transaminase: A464_3985.
(4) dTDP-4-amino-4,6-dideoxy-D-galactose => dTDP-4-acetamido-4,6-dideoxy-alpha-D-galactose. Acetyl-CoA + dTDP-4-amino-4,6-dideoxy-D-galactose <=> CoA + dTDP-4-acetamido-4,6-dideoxy-alpha-D-galactose (R10142, EC 2.3.1.210). Catalysed by dTDP-4-amino-4,6-dideoxy-D-galactose acyltransferase: A464_3984.

Reaction sequence 7
(1) alpha-D-Glucose => alpha-D-Glucose 6-phosphate. ATP + alpha-D-Glucose <=> ADP + alpha-D-Glucose 6-phosphate (R01786, EC 2.7.1.2). Catalysed by glucokinase: A464_2538.
(2) alpha-D-Glucose 6-phosphate => D-Glucose 1-phosphate. D-Glucose 1-phosphate <=> alpha-D-Glucose 6-phosphate (R00959, EC 5.4.2.2). Catalysed by phosphoglucomutase: A464_659.
(3) D-Glucose 1-phosphate => UDP-glucose. UTP + D-Glucose 1-phosphate <=> Diphosphate + UDP-glucose (R00289, EC 2.7.7.9). Catalysed by UTP--glucose-1-phosphate uridylyltransferase: A464_1850, A464_2223.

Reaction sequence 8
(1) UDP-N-acetyl-alpha-D-glucosamine => N-Acetyl-D-mannosamine. UDP-N-acetyl-alpha-D-glucosamine + H2O <=> N-Acetyl-D-mannosamine + UDP (R00414, EC 3.2.1.183). Catalysed by UDP-N-acetylglucosamine 2-epimerase (hydrolysing): A464_2220.
(2) N-Acetyl-D-mannosamine => N-Acetylneuraminate. N-Acetylneuraminate + Orthophosphate <=> N-Acetyl-D-mannosamine + Phosphoenolpyruvate + H2O (R01804, EC 2.5.1.56). Catalysed by N-acetylneuraminate synthase: A464_2222.
(3) N-Acetylneuraminate <=> CMP-N-acetylneuraminate. CTP + N-Acetylneuraminate <=> Diphosphate + CMP-N-acetylneuraminate (R01117, EC 2.7.7.43). Catalysed by N-acylneuraminate cytidylyltransferase: A464_2221.

Reaction sequence 9
(1) D-Fructose 6-phosphate <=> D-Mannose 6-phosphate. D-Mannose 6-phosphate <=> D-Fructose 6-phosphate (R00772, EC 5.3.1.8). Catalysed by mannose-6-phosphate isomerase: A464_1486.
(2) D-Mannose 6-phosphate <=> D-Mannose 1-phosphate (R01818, EC 5.4.2.8). Catalysed by phosphomannomutase: A464_2229, A464_685.
(3) D-Mannose 1-phosphate => GDP-mannose. GTP + D-Mannose 1-phosphate <=> Diphosphate + GDP-mannose (R00885, EC 2.7.7.13). Catalysed by mannose-1-phosphate guanylyltransferase: A464_2230, A464_684.

Reaction sequence 10
(1) alpha-D-Galactose => alpha-D-Galactose 1-phosphate. ATP + alpha-D-Galactose <=> ADP + alpha-D-Galactose 1-phosphate (R01092, EC 2.7.1.6). Catalysed by galactokinase: A464_731.
(2) alpha-D-Galactose 1-phosphate => UDP-alpha-D-galactose. UDP-glucose + alpha-D-Galactose 1-phosphate <=> D-Glucose 1-phosphate + UDP-alpha-D-galactose (R00955, EC 2.7.7.12). Catalysed by UDPglucose--hexose-1-phosphate uridylyltransferase: A464_732.

Reaction sequence 11
(1) GDP-mannose => GDP-4-dehydro-6-deoxy-D-mannose. GDP-mannose <=> GDP-4-dehydro-6-deoxy-D-mannose + H2O (R00888, EC 4.2.1.47). Catalysed by GDPmannose 4,6-dehydratase: A464_2234.
(2) GDP-4-dehydro-6-deoxy-D-mannose => GDP-L-fucose. GDP-L-fucose + NADP+ <=> GDP-4-dehydro-6-deoxy-D-mannose + NADPH + H+ (R05692, EC 1.1.1.271). Catalysed by GDP-L-fucose synthase: GDP-L-fucose (A464_2233).

Reaction sequence 12
(1) UDP-N-acetyl-alpha-D-glucosamine <=> UDP-N-acetyl-D-mannosamine (R00420, EC 5.1.3.14). Catalysed by UDP-N-acetylglucosamine 2-epimerase (non-hydrolysing): A464_3980.
(2) UDP-N-acetyl-D-mannosamine => UDP-N-acetyl-D-mannosaminouronate. UDP-N-acetyl-D-mannosamine + 2 NAD+ + H2O <=> UDP-N-acetyl-D-mannosaminouronate + 2 NADH + 2 H+ (R03317, EC 1.1.1.336). Catalysed by UDP-N-acetyl-D-mannosaminuronic acid dehydrogenase: A464_3981.

Reaction sequence 13 (genes listed for only part of it)
(1) Sedoheptulose 7-phosphate <=> D-glycero-alpha-D-manno-Heptose 7-phosphate (R09769, EC 5.3.1.28). Catalysed by D-sedoheptulose 7-phosphate isomerase: A464_269.
(2) D-glycero-alpha-D-manno-Heptose 7-phosphate => D-glycero-alpha-D-manno-Heptose 1,7-bisphosphate. Reaction R09770. No gene is listed for this step.
(3) D-glycero-alpha-D-manno-Heptose 1,7-bisphosphate => D-glycero-alpha-D-manno-Heptose 1-phosphate. D-glycero-alpha-D-manno-Heptose 1,7-bisphosphate + H2O <=> D-glycero-alpha-D-manno-Heptose 1-phosphate + Orthophosphate (R09771, EC 3.1.3.83). Catalysed by D-glycero-D-manno-heptose 1,7-bisphosphate phosphatase: A464_253.
(4) D-glycero-alpha-D-manno-Heptose 1-phosphate => GDP-D-glycero-alpha-D-manno-heptose. Reaction R09772. No gene is listed for this step.

Further reactions
- N-Acetyl-D-mannosamine 6-phosphate => N-Acetylneuraminate 9-phosphate. N-Acetylneuraminate 9-phosphate + Orthophosphate <=> N-Acetyl-D-mannosamine 6-phosphate + Phosphoenolpyruvate + H2O (R04435, EC 2.5.1.56). Catalysed by N-acetylneuraminate synthase: A464_2222.
- 1,6-Anhydro-N-acetyl-beta-muramate => N-Acetylmuramic acid 6-phosphate. ATP + 1,6-Anhydro-N-acetyl-beta-muramate + H2O <=> ADP + N-Acetylmuramic acid 6-phosphate (R12755, EC 2.7.1.170). Catalysed by anhydro-N-acetylmuramic acid kinase: A464_1461.
- N-Acetyl-D-glucosamine => N-Acetyl-D-glucosamine 6-phosphate. ATP + N-Acetyl-D-glucosamine <=> ADP + N-Acetyl-D-glucosamine 6-phosphate (R01201, EC 2.7.1.59). Catalysed by N-acetylglucosamine kinase: A464_1158.
- UDP-glucose <=> UDP-alpha-D-galactose (R00291, EC 5.1.3.2). Catalysed by UDP-glucose 4-epimerase: A464_733.
- D-Glucose 1-phosphate => ADP-glucose. ATP + D-Glucose 1-phosphate <=> Diphosphate + ADP-glucose (R00948, EC 2.7.7.27). Catalysed by glucose-1-phosphate adenylyltransferase: A464_3604.
- UDP-N-acetyl-beta-L-fucosamine <=> UDP-2,6-dideoxy-2-acetamidino-beta-L-galactose (R12584). Catalysed by putative aminotransferase: A464_2216.
- alpha-D-Glucose 6-phosphate <=> D-Fructose 6-phosphate (R13199, EC 5.3.1.9). Catalysed by glucose-6-phosphate isomerase: A464_4208.
- D-Fructose => D-Fructose 6-phosphate. ATP + D-Fructose <=> ADP + D-Fructose 6-phosphate (R00760, EC 2.7.1.4). Catalysed by fructokinase: A464_350.

Name of this pathway: Biosynthesis of nucleotide sugars - Salmonella bongori N268-08
KEGG pathway sbz01250
Class: Pathway map

Modules complete in this genome
- CMP-KDO biosynthesis, ribulose-5P => CMP-KDO (M00063)
- ADP-LDmanHep biosynthesis, sedoheptulose-7P => ADP-LDmanHep (M00064)
- UDP-Glc biosynthesis, Glc => UDP-Glc (M00549)
- Und-P-alpha-L-Ara4N biosynthesis, UDP-Glc => UDP-L-Ara4FN => Und-P-alpha-L-Ara4N (M00761)
- UDP-Gal biosynthesis, Gal => UDP-Gal (M00554)
- CMP-Neu5Ac biosynthesis, bacteria, UDP-GlcNAc => CMP-Neu5Ac (M00922)
- UDP-L-FucNAc biosynthesis, UDP-GlcNAc => UDP-L-FucNAc (M00923)
- UDP-GlcNAc biosynthesis, prokaryotes, Fru-6P => UDP-GlcNAc (M00909)
- UDP-MurNAc biosynthesis, Fru-6P => UDP-MurNAc (M00995)
- GDP-L-Fuc biosynthesis, GDP-Man => GDP-L-Fuc (M01016)
- UDP-ManNAcA biosynthesis, UDP-GlcNAc => UDP-ManNAcA (M01014)
- dTDP-D-Fuc4NAc biosynthesis, Glc-1P => dTDP-D-Fuc4NAc (M01025)
- GDP-Man biosynthesis, Fru-6P => GDP-Man (M01000)
